Histidine metabolism in Phocaeicola plebeius CAG:211
Subsystem of 1263052.0 (lanl/friendlyNets), a genome-scale metabolic model of Phocaeicola plebeius CAG:211. It holds 10 reactions and 8 genes.
The model file names no subsystems; reactions are grouped by the subsystem or pathway that their identifiers have in BiGG, VMH, KEGG or MetaCyc, so a group may be only a fragment of its pathway.

1. 5-Amino-2-oxopentanoate:2-oxoglutarate aminotransferase, EC 2.6.1.9
   L-histidinol-phosphate + 2-Oxoglutarate <-> imidazole acetol-phosphate + L-Glutamate  (cytosol)
   Genes: CCZ86412.1

2. 1-(5-phospho-D-ribosyl)-ATP:diphosphate phospho-alpha-D-ribosyl-transferase, EC 2.4.2.17
   ATP + PRPP -> Phosphoribosyl-ATP + PPi + H+  (cytosol)
   Genes: CCZ86414.1

3. Phosphoribosyl-ATP pyrophosphohydrolase, EC 3.6.1.31
   H2O + Phosphoribosyl-ATP -> PPi + 2 H+ + Phosphoribosyl-AMP  (cytosol)
   Genes: CCZ87418.1

4. 1-(5-phospho-D-ribosyl)-AMP 1,6-hydrolase, EC 3.5.4.19
   Phosphoribosyl-AMP + H2O <-> phosphoribosylformiminoaicar-phosphate  (cytosol)
   Genes: CCZ87418.1

5. N-(5'-Phospho-D-ribosylformimino)-5-amino-1- (5''-phospho-D-ribosyl)-4-imidazolecarboxamide ketol-isomerase, EC 5.3.1.16
   H+ + phosphoribosylformiminoaicar-phosphate <-> phosphoribulosylformimino-AICAR-phosphate  (cytosol)
   Genes: CCZ87416.1

6. Imidazole-glycerol-3-phosphate synthase, EC 2.4.2.-, 4.1.3.-, 4.3.2.10
   L-Glutamine + phosphoribulosylformimino-AICAR-phosphate -> D-erythro-imidazol-glycerol-phosphate + L-Glutamate + 2 H+ + AICAR  (cytosol)
   Genes: CCZ87415.1 or CCZ87417.1

7. D-erythro-1-(Imidazol-4-yl)glycerol 3-phosphate hydro-lyase, EC 4.2.1.19
   D-erythro-imidazol-glycerol-phosphate -> H2O + imidazole acetol-phosphate  (cytosol)
   Genes: CCZ86411.1

8. L-Histidinol-phosphate phosphohydrolase, EC 3.1.3.15
   H2O + L-histidinol-phosphate -> L-Histidinol + Phosphate  (cytosol)
   Genes: CCZ86411.1

9. L-Histidinol:NAD+ oxidoreductase, EC 1.1.1.23
   NAD + L-Histidinol <-> L-Histidinal + NADH + H+  (cytosol)
   Genes: CCZ86413.1

10. L-Histidinal:NAD+ oxidoreductase, EC 1.1.1.23
   H2O + NAD + L-Histidinal -> L-Histidine + NADH + 2 H+  (cytosol)
   Genes: CCZ86413.1

Genes: CCZ86412.1, CCZ86414.1, CCZ86411.1, CCZ86413.1, CCZ87418.1, CCZ87416.1, CCZ87415.1, CCZ87417.1